One subsystem of Model Exported from COBRA Toolbox (emilpaulitz/PCM), a genome-scale metabolic model of an organism or community that the file does not name: 37 reactions and 15 genes.

1. L-threonine ammonia-lyase (2-oxobutanoate-forming), EC 4.3.1.19
   L-Threonine + 0.00838433 prot_G00722 => 2-Oxobutanoate + Ammonia  (chloroplast)
   Genes: ATCol_0_3G18410

2. (2R,3S)-3-methylmalate:NAD+ oxidoreductase, EC 1.1.1.85
   Nicotinamide adenine dinucleotide - reduced + 2 H+, proton + 2-Oxobutanoate + CO2, carbon dioxide + 1.34583 prot_Q9SA14 => D-erythro-3-Methylmalate + Nicotinamide adenine dinucleotide  (chloroplast)
   Genes: At1g31180

3. (2R,3S)-3-methylmalate:NAD+ oxidoreductase (reversible), EC 1.1.1.85
   D-erythro-3-Methylmalate + Nicotinamide adenine dinucleotide + 1.34583 prot_Q9SA14 => Nicotinamide adenine dinucleotide - reduced + 2 H+, proton + 2-Oxobutanoate + CO2, carbon dioxide  (chloroplast)
   Genes: At1g31180

4. AL synthase, EC 2.2.1.6, 1.2.4.1
   Pyruvate + ThPP, Thiamine pyrophosphate + H+, proton + 0.0345616 prot_G00847 => 2-(alpha-Hydroxyethyl)thiamine diphosphate + CO2, carbon dioxide  (chloroplast)
   Genes: ATCol_0_3G42980

5. (2R,3S)-3-methylmalate:NAD+ oxidoreductase, EC 1.1.1.85
   Nicotinamide adenine dinucleotide - reduced + 2 H+, proton + 2-Oxobutanoate + CO2, carbon dioxide + 1.33122 prot_P93832 => D-erythro-3-Methylmalate + Nicotinamide adenine dinucleotide  (chloroplast)
   Genes: At1g80560

6. (2R,3S)-3-methylmalate:NAD+ oxidoreductase (reversible), EC 1.1.1.85
   D-erythro-3-Methylmalate + Nicotinamide adenine dinucleotide + 1.33122 prot_P93832 => Nicotinamide adenine dinucleotide - reduced + 2 H+, proton + 2-Oxobutanoate + CO2, carbon dioxide  (chloroplast)
   Genes: At1g80560

7. (2R,3S)-3-methylmalate:NAD+ oxidoreductase, EC 1.1.1.85
   Nicotinamide adenine dinucleotide - reduced + 2 H+, proton + 2-Oxobutanoate + CO2, carbon dioxide + 1.35549 prot_Q9FMT1 => D-erythro-3-Methylmalate + Nicotinamide adenine dinucleotide  (chloroplast)
   Genes: At5g14200

8. (2R,3S)-3-methylmalate:NAD+ oxidoreductase (reversible), EC 1.1.1.85
   D-erythro-3-Methylmalate + Nicotinamide adenine dinucleotide + 1.35549 prot_Q9FMT1 => Nicotinamide adenine dinucleotide - reduced + 2 H+, proton + 2-Oxobutanoate + CO2, carbon dioxide  (chloroplast)
   Genes: At5g14200

9. L-Isoleucine:2-oxoglutarate aminotransferase, EC 2.6.1.42
   alpha-Ketoglutarate, 2-Oxoglutarate + H+, proton + L-Isoleucine + 0.0598707 prot_G00851 => Glutamate + (S)-3-Methyl-2-oxopentanoic acid  (chloroplast)
   Genes: ATCol_0_3G43990

10. L-Leucine:2-oxoglutarate aminotransferase (reversible), EC 2.6.1.42
   Glutamate + 4-Methyl-2-oxopentanoate + 0.148821 prot_G00851 => alpha-Ketoglutarate, 2-Oxoglutarate + L-Leucine  (chloroplast)
   Genes: ATCol_0_3G43990

11. L-Leucine:2-oxoglutarate aminotransferase, EC 2.6.1.42
   alpha-Ketoglutarate, 2-Oxoglutarate + L-Leucine + 0.086095 prot_G00851 => Glutamate + 4-Methyl-2-oxopentanoate  (chloroplast)
   Genes: ATCol_0_3G43990

12. L-Valine:2-oxoglutarate aminotransferase (reversible), EC 2.6.1.42
   Glutamate + 3-Methyl-2-oxobutanoate + 0.0598707 prot_G00851 => alpha-Ketoglutarate, 2-Oxoglutarate + L-Valine  (chloroplast)
   Genes: ATCol_0_3G43990

13. L-Valine:2-oxoglutarate aminotransferase, EC 2.6.1.42
   alpha-Ketoglutarate, 2-Oxoglutarate + L-Valine + 0.0846951 prot_G00851 => Glutamate + 3-Methyl-2-oxobutanoate  (chloroplast)
   Genes: ATCol_0_3G43990

14. L-Isoleucine:2-oxoglutarate aminotransferase (reversible), EC 2.6.1.42
   Glutamate + (S)-3-Methyl-2-oxopentanoic acid + 0.0598707 prot_G00851 => alpha-Ketoglutarate, 2-Oxoglutarate + H+, proton + L-Isoleucine  (chloroplast)
   Genes: ATCol_0_3G43990

15. 2-Isopropylmalate hydro-lyase, EC 4.2.1.33
   2 H+, proton + alpha-Isopropylmalate + 7.76034e-05 prot_G00546 + 0.000159758 prot_G01102 => H2O, water + 2-Isopropylmaleate  (chloroplast)
   Genes: ATCol_0_2G47470 and ATCol_0_4G24800

16. acetyl-CoA:3-methyl-2-oxobutanoate C-acetyltransferase (thioester-hydrolysing, carboxymethyl-forming);, EC 2.3.3.13
   H2O, water + [FA0705] CoA 2:0 [Acetyl coenzyme A] + 3-Methyl-2-oxobutanoate + 0.0353488 prot_G00287 => H+, proton + alpha-Isopropylmalate + Coenzyme A  (chloroplast)
   Genes: ATCol_0_1G26630

17. 3-Isopropylmalate hydro-lyase, EC 4.2.1.33
   2 H+, proton + (2R,3S)-3-Isopropylmalate + 7.76034e-05 prot_G00546 + 0.000159758 prot_G01102 => H2O, water + 2-Isopropylmaleate  (chloroplast)
   Genes: ATCol_0_2G47470 and ATCol_0_4G24800

18. acetyl-CoA:3-methyl-2-oxobutanoate C-acetyltransferase (thioester-hydrolysing, carboxymethyl-forming);, EC 2.3.3.13
   H2O, water + [FA0705] CoA 2:0 [Acetyl coenzyme A] + 3-Methyl-2-oxobutanoate + 0.035016 prot_G00303 => H+, proton + alpha-Isopropylmalate + Coenzyme A  (chloroplast)
   Genes: ATCol_0_1G64950

19. (2R,3S)-3-isopropylmalate:NAD+ oxidoreductase, EC 1.1.1.85
   H+, proton + (2R,3S)-3-Isopropylmalate + Nicotinamide adenine dinucleotide + 1.49561 prot_G00283 => Nicotinamide adenine dinucleotide - reduced + (2S)-2-Isopropyl-3-oxosuccinate  (chloroplast)
   Genes: ATCol_0_1G70960

20. 2-Oxo-4-methyl-3-carboxypentanoate decarboxylation, EC 1.1.1.85
   (2S)-2-Isopropyl-3-oxosuccinate + 1.49561 prot_G00283 => H+, proton + 4-Methyl-2-oxopentanoate + CO2, carbon dioxide  (chloroplast)
   Genes: ATCol_0_1G70960

21. (R)-2,3-Dihydroxy-3-methylbutanoate:NADP+ oxidoreductase (isomerizing) (reversible), EC 1.1.1.86
   Nicotinamide adenine dinucleotide phosphate - reduced + H+, proton + 3-Hydroxy-3-methyl-2-oxobutanoic acid + 3.27932 prot_G00876 => Nicotinamide adenine dinucleotide phosphate + (R)-2,3-dihydroxy-3-methylbutanoate  (chloroplast)
   Genes: ATCol_0_3G52200

22. (R)-2,3-Dihydroxy-3-methylbutanoate:NADP+ oxidoreductase (isomerizing), EC 1.1.1.86
   Nicotinamide adenine dinucleotide phosphate + (R)-2,3-dihydroxy-3-methylbutanoate + 3.27932 prot_G00876 => Nicotinamide adenine dinucleotide phosphate - reduced + H+, proton + 3-Hydroxy-3-methyl-2-oxobutanoic acid  (chloroplast)
   Genes: ATCol_0_3G52200

23. (R)-2,3-Dihydroxy-3-methylpentanoate:NADP+ oxidoreductase (isomerizing) (reversible), EC 1.1.1.86
   Nicotinamide adenine dinucleotide phosphate - reduced + H+, proton + (R)-3-Hydroxy-3-methyl-2-oxopentanoate + 3.27932 prot_G00876 => Nicotinamide adenine dinucleotide phosphate + (R)-2,3-Dihydroxy-3-methylpentanoate  (chloroplast)
   Genes: ATCol_0_3G52200

24. (R)-2,3-Dihydroxy-3-methylpentanoate:NADP+ oxidoreductase (isomerizing), EC 1.1.1.86
   Nicotinamide adenine dinucleotide phosphate + (R)-2,3-Dihydroxy-3-methylpentanoate + 3.27932 prot_G00876 => Nicotinamide adenine dinucleotide phosphate - reduced + H+, proton + (R)-3-Hydroxy-3-methyl-2-oxopentanoate  (chloroplast)
   Genes: ATCol_0_3G52200

25. rxn05109, EC 2.3.3.21
   H2O, water + Pyruvate + [FA0705] CoA 2:0 [Acetyl coenzyme A] + H+, proton + 0.448643 prot_standard => (R)-2-Methylmalate + Coenzyme A  (chloroplast)
   Note: Evidence and GPR from Uniprot or BRENDA

26. (R)-2-methylmalate hydro-lyase (2-methylmaleate-forming), EC 4.2.1.35
   (R)-2-Methylmalate + 0.448643 prot_standard => H2O, water + 2-Methylmaleate  (chloroplast)
   Note: Evidence and GPR from Uniprot or BRENDA

27. acetyl-CoA:3-methyl-2-oxobutanoate C-acetyltransferase (thioester-hydrolysing, carboxymethyl-forming);, EC 2.3.3.13
   H2O, water + [FA0705] CoA 2:0 [Acetyl coenzyme A] + 3-Methyl-2-oxobutanoate + 0.028379 prot_G01164 => H+, proton + alpha-Isopropylmalate + Coenzyme A  (chloroplast)
   Genes: ATCol_0_5G29040

28. pyruvate:2-oxobutanoate acetaldehydetransferase (decarboxylating), EC 2.2.1.6
   Pyruvate + 2 H+, proton + 2-Oxobutanoate + 1.04329 prot_G00847 => (S)-2-Aceto-2-hydroxybutanoate + CO2, carbon dioxide  (chloroplast)
   Genes: ATCol_0_3G42980

29. (S)-2-Aceto-2-hydroxybutanoate:NADP+ oxidoreductase (isomerizing), EC 1.1.1.86
   (S)-2-Aceto-2-hydroxybutanoate + 3.27932 prot_G00876 => (R)-3-Hydroxy-3-methyl-2-oxopentanoate  (chloroplast)
   Genes: ATCol_0_3G52200

30. (S)-2-Aceto-2-hydroxybutanoate:NADP+ oxidoreductase (isomerizing) (reversible), EC 1.1.1.86
   (R)-3-Hydroxy-3-methyl-2-oxopentanoate + 3.27932 prot_G00876 => (S)-2-Aceto-2-hydroxybutanoate  (chloroplast)
   Genes: ATCol_0_3G52200

31. acetyl-CoA:3-methyl-2-oxobutanoate C-acetyltransferase (thioester-hydrolysing, carboxymethyl-forming);, EC 2.3.3.13
   H2O, water + [FA0705] CoA 2:0 [Acetyl coenzyme A] + 3-Methyl-2-oxobutanoate + 0.0284765 prot_G01323 => H+, proton + alpha-Isopropylmalate + Coenzyme A  (chloroplast)
   Genes: ATCol_0_5G29050

32. 2-methylmaleate hydratase;, EC 4.2.1.35
   H2O, water + 2-Methylmaleate + 0.448643 prot_standard => D-erythro-3-Methylmalate  (chloroplast)
   Note: Evidence and GPR from Uniprot or BRENDA

33. 2-Isopropylmalate hydro-lyase (reversible), EC 4.2.1.33
   H2O, water + 2-Isopropylmaleate + 7.76034e-05 prot_G00546 + 0.000159758 prot_G01102 => 2 H+, proton + alpha-Isopropylmalate  (chloroplast)
   Genes: ATCol_0_2G47470 and ATCol_0_4G24800

34. 3-Isopropylmalate hydro-lyase (reversible), EC 4.2.1.33
   H2O, water + 2-Isopropylmaleate + 7.76034e-05 prot_G00546 + 0.000159758 prot_G01102 => 2 H+, proton + (2R,3S)-3-Isopropylmalate  (chloroplast)
   Genes: ATCol_0_2G47470 and ATCol_0_4G24800

35. (R)-2,3-Dihydroxy-3-methylbutanoate hydro-lyase (reversible), EC 4.2.1.9
   H2O, water + 3-Methyl-2-oxobutanoate + 0.599089 prot_G00812 => (R)-2,3-dihydroxy-3-methylbutanoate  (chloroplast)
   Genes: ATCol_0_3G32220

36. (R)-2,3-Dihydroxy-3-methylbutanoate hydro-lyase, EC 4.2.1.9
   (R)-2,3-dihydroxy-3-methylbutanoate + 0.599089 prot_G00812 => H2O, water + 3-Methyl-2-oxobutanoate  (chloroplast)
   Genes: ATCol_0_3G32220

37. (R)-2,3-Dihydroxy-3-methylpentanoate hydro-lyase, EC 4.2.1.9
   (R)-2,3-Dihydroxy-3-methylpentanoate + 0.599089 prot_G00812 => H2O, water + (S)-3-Methyl-2-oxopentanoic acid  (chloroplast)
   Genes: ATCol_0_3G32220

Genes: ATCol_0_3G42980, At1g31180, At1g80560, At5g14200, ATCol_0_3G18410, ATCol_0_3G43990, ATCol_0_1G26630, ATCol_0_1G64950, ATCol_0_5G29040, ATCol_0_5G29050, ATCol_0_1G70960, ATCol_0_2G47470, ATCol_0_4G24800, ATCol_0_3G52200, ATCol_0_3G32220

Subsystem: Valine, leucine and isoleucine biosynthesis